AGORA2 Streptococcus pneumoniae 2070035: Vitamin B6 metabolism
Organism: Streptococcus pneumoniae 2070035
3 reactions and 4 genes.

reaction | equation | compartment | EC | gene rule | PMID
4HTHRS: 4-Hydroxy-L-threonine synthase | H2O + O-Phospho-4-hydroxy-L-threonine => 4-Hydroxy-L-threonine + phosphate | cytosol | 4.2.3.1 | AMCSP03_RS12580 | -
PLPS: Pyridoxine biosynthesis glutamine amidotransferase | Glyceraldehyde 3-phosphate + L-glutamine + D-ribulose 5-phosphate(2-) => L-glutamate + 3 H2O + H+ + phosphate + Pyridoxal 5-phosphate | cytosol | 2.4.2.- | AMCSP03_RS07160 or AMCSP03_RS07155 | -
PYDXK: Pyridoxal Kinase | ATP + Pyridoxal => ADP + H+ + Pyridoxal 5-phosphate | cytosol | 2.7.1.35 | 914131.3.1524_12.peg | -